Carnitine shuttle (mitochondrial) in Homo sapiens
Subsystem of blankName (saracardoso/Metabolic_Models), a genome-scale metabolic model of Homo sapiens. It holds 112 reactions and 8 genes.

1. MAR00161, EC 2.3.1.7
   CoA + O-butanoylcarnitine <-> butyryl-CoA + L-carnitine  (mitochondria)
   Genes: CRAT or CPT2
   Evidence: PMID 12133002, 4475632, 5810070

2. MAR00160
   L-carnitine [cytosol] + O-butanoylcarnitine [mitochondria] <-> L-carnitine [mitochondria] + O-butanoylcarnitine [cytosol]
   Genes: SLC25A20
   Evidence: PMID 14598172, 18406340, 6361812, 8132483, 1735445, 1988962, 2351134, 2355017, 7892212

3. MAR00162
   L-carnitine [mitochondria] + L-octanoylcarnitine [cytosol] <-> L-carnitine [cytosol] + L-octanoylcarnitine [mitochondria]
   Genes: SLC25A20
   Evidence: PMID 14598172, 18406340, 6361812, 8132483, 1735445, 1988962, 2351134, 2355017, 7892212

4. MAR02596
   L-carnitine [cytosol] + O-propanoylcarnitine [mitochondria] -> L-carnitine [mitochondria] + O-propanoylcarnitine [cytosol]
   Genes: SLC25A20 or SLC25A29
   Evidence: PMID 14598172, 18406340, 6361812, 8132483, 1735445, 1988962, 2351134, 2355017, 7892212 Closed in the default model.

5. MAR00163, EC 2.3.1.137
   CoA + L-octanoylcarnitine <-> L-carnitine + octanoyl-CoA  (mitochondria)
   Genes: CROT
   Evidence: PMID 1735445, 1988962, 2355017, 6361812, 7892212

6. MAR02592
   L-carnitine [mitochondria] + O-acetylcarnitine [cytosol] -> L-carnitine [cytosol] + O-acetylcarnitine [mitochondria]
   Genes: SLC25A20 or SLC25A29
   Evidence: PMID 14598172, 18406340, 6361812, 8132483, 1735445, 1988962, 2351134, 2355017, 7892212 Closed in the default model.

7. MAR02603
   dodecanoylcarnitine [mitochondria] + L-carnitine [cytosol] <-> dodecanoylcarnitine [cytosol] + L-carnitine [mitochondria]
   Genes: SLC22A9 or SLC22A1 or SLC25A20 or SLC25A29 or SLC22A4

8. MAR02593, EC 2.3.1.7
   CoA + O-acetylcarnitine <-> acetyl-CoA + L-carnitine  (mitochondria)
   Genes: CRAT or CPT2
   Evidence: PMID 14598172, 2351134, 6361812, 8132483

9. MAR02598, EC 2.3.1.7
   CoA + O-propanoylcarnitine <-> L-carnitine + propanoyl-CoA  (mitochondria)
   Genes: CRAT or CPT2
   Evidence: PMID 12133002, 4475632, 5810070

10. MAR02600
   L-carnitine [mitochondria] + malonyl-carnitin [cytosol] -> L-carnitine [cytosol] + malonyl-carnitin [mitochondria]
   Genes: SLC22A9 or SLC22A1 or SLC25A20 or SLC25A29 or SLC22A4
   Evidence: PMID 14598172, 18406340, 6361812, 8132483, 1735445, 1988962, 2351134, 2355017, 7892212

11. MAR02606
   L-carnitine [cytosol] + tridecanoylcarnitine [mitochondria] <-> L-carnitine [mitochondria] + tridecanoylcarnitine [cytosol]
   Genes: SLC22A9 or SLC22A1 or SLC25A20 or SLC25A29 or SLC22A4

12. MAR02601, EC 2.3.1.7
   CoA + malonyl-carnitin <-> L-carnitine + malonyl-CoA  (mitochondria)
   Genes: CRAT or CPT2
   Evidence: PMID 1735445, 1988962, 2355017, 6361812, 7892212

13. MAR02604, EC 2.3.1.7
   CoA + dodecanoylcarnitine <-> lauroyl-CoA + L-carnitine  (mitochondria)
   Genes: CRAT or CPT2

14. MAR02607, EC 2.3.1.7
   CoA + tridecanoylcarnitine <-> L-carnitine + tridecanoyl-CoA  (mitochondria)
   Genes: CRAT or CPT2

15. MAR02609
   L-carnitine [cytosol] + tetradecanoylcarnitine [mitochondria] <-> L-carnitine [mitochondria] + tetradecanoylcarnitine [cytosol]
   Genes: SLC22A9 or SLC22A1 or SLC25A20 or SLC25A29 or SLC22A4

16. MAR02610, EC 2.3.1.7
   CoA + tetradecanoylcarnitine <-> L-carnitine + myristoyl-CoA  (mitochondria)
   Genes: CRAT or CPT2

17. MAR02612
   L-carnitine [cytosol] + tetradecenoylcarnitine(5) [mitochondria] <-> L-carnitine [mitochondria] + tetradecenoylcarnitine(5) [cytosol]
   Genes: SLC22A9 or SLC22A1 or SLC25A20 or SLC25A29 or SLC22A4

18. MAR02613, EC 2.3.1.7
   (9E)-tetradecenoyl-CoA + L-carnitine <-> CoA + tetradecenoylcarnitine(5)  (mitochondria)
   Genes: CRAT or CPT2

19. MAR02616
   L-carnitine [cytosol] + tetradecenoylcarnitine(7) [mitochondria] <-> L-carnitine [mitochondria] + tetradecenoylcarnitine(7) [cytosol]
   Genes: SLC22A9 or SLC22A1 or SLC25A20 or SLC25A29 or SLC22A4

20. MAR02618, EC 2.3.1.7
   (7Z)-tetradecenoyl-CoA + L-carnitine <-> CoA + tetradecenoylcarnitine(7)  (mitochondria)
   Genes: CRAT or CPT2

21. MAR02621
   L-carnitine [cytosol] + tetradecenoylcarnitine(9) [mitochondria] <-> L-carnitine [mitochondria] + tetradecenoylcarnitine(9) [cytosol]
   Genes: SLC22A9 or SLC22A1 or SLC25A20 or SLC25A29 or SLC22A4

22. MAR02622, EC 2.3.1.7
   5-tetradecenoyl-CoA + L-carnitine <-> CoA + tetradecenoylcarnitine(9)  (mitochondria)
   Genes: CRAT or CPT2

23. MAR02625, EC 2.3.1.7
   CoA + pentadecanoylcarnitine <-> L-carnitine + pentadecanoyl-CoA  (mitochondria)
   Genes: CRAT or CPT2

24. MAR02630, EC 2.3.1.7
   CoA + L-palmitoylcarnitine <-> L-carnitine + palmitoyl-CoA  (mitochondria)
   Genes: CRAT or CPT2
   Evidence: PMID 1735445, 1988962, 2355017, 6361812, 7892212, 7711730

25. MAR02635, EC 2.3.1.7
   7-hexadecenoyl-CoA + L-carnitine <-> CoA + hexadecenoylcarnitine(9)  (mitochondria)
   Genes: CRAT or CPT2

26. MAR02634
   hexadecenoylcarnitine(9) [mitochondria] + L-carnitine [cytosol] -> hexadecenoylcarnitine(9) [cytosol] + L-carnitine [mitochondria]
   Genes: SLC22A9 or SLC22A1 or SLC25A20 or SLC25A29 or SLC22A4 Closed in the default model.

27. MAR02640, EC 2.3.1.7
   CoA + palmitoleoyl-carnitine <-> L-carnitine + palmitoleoyl-CoA  (mitochondria)
   Genes: CRAT or CPT2
   Evidence: PMID 1735445, 1988962, 2355017, 6361812, 7892212

28. MAR02646, EC 2.3.1.7
   CoA + heptadecanoylcarnitine <-> heptadecanoyl-CoA + L-carnitine  (mitochondria)
   Genes: CRAT or CPT2

29. MAR02649
   heptadecenoylcarnitine(7) [mitochondria] + L-carnitine [cytosol] <-> heptadecenoylcarnitine(7) [cytosol] + L-carnitine [mitochondria]
   Genes: SLC22A9 or SLC22A1 or SLC25A20 or SLC25A29 or SLC22A4

30. MAR02650, EC 2.3.1.7
   (10Z)-heptadecenoyl-CoA + L-carnitine <-> CoA + heptadecenoylcarnitine(7)  (mitochondria)
   Genes: CRAT or CPT2

31. MAR02652
   heptadecenoylcarnitine(8) [mitochondria] + L-carnitine [cytosol] <-> heptadecenoylcarnitine(8) [cytosol] + L-carnitine [mitochondria]
   Genes: SLC22A9 or SLC22A1 or SLC25A20 or SLC25A29 or SLC22A4

32. MAR02653, EC 2.3.1.7
   9-heptadecenoyl-CoA + L-carnitine <-> CoA + heptadecenoylcarnitine(8)  (mitochondria)
   Genes: CRAT or CPT2

33. MAR02656, EC 2.3.1.7
   CoA + stearoylcarnitine <-> L-carnitine + stearoyl-CoA  (mitochondria)
   Genes: CRAT or CPT2

34. MAR02659, EC 2.3.1.7
   (13Z)-octadecenoyl-CoA + L-carnitine <-> CoA + octadecenoylcarnitine(5)  (mitochondria)
   Genes: CRAT or CPT2

35. MAR02658
   L-carnitine [cytosol] + octadecenoylcarnitine(5) [mitochondria] -> L-carnitine [mitochondria] + octadecenoylcarnitine(5) [cytosol]
   Genes: SLC22A9 or SLC22A1 or SLC25A20 or SLC25A29 or SLC22A4 Closed in the default model.

36. MAR02661
   L-carnitine [cytosol] + octadecenoylcarnitine(7) [mitochondria] <-> L-carnitine [mitochondria] + octadecenoylcarnitine(7) [cytosol]
   Genes: SLC22A9 or SLC22A1 or SLC25A20 or SLC25A29 or SLC22A4

37. MAR02662, EC 2.3.1.7
   CoA + octadecenoylcarnitine(7) <-> cis-vaccenoyl-CoA + L-carnitine  (mitochondria)
   Genes: CRAT or CPT2

38. MAR02664
   L-carnitine [cytosol] + L-oleoylcarnitine [mitochondria] <-> L-carnitine [mitochondria] + L-oleoylcarnitine [cytosol]
   Genes: SLC22A9 or SLC22A1 or SLC25A20 or SLC25A29 or SLC22A4
   Evidence: PMID 14598172, 18406340, 6361812, 8132483, 1735445, 1988962, 2351134, 2355017, 7892212

39. MAR02665, EC 2.3.1.7
   CoA + L-oleoylcarnitine <-> L-carnitine + oleoyl-CoA  (mitochondria)
   Genes: CRAT or CPT2
   Evidence: PMID 1735445, 1988962, 2355017, 6361812, 7892212

40. MAR02667
   (9E)-octadecenoylcarnitine [cytosol] + L-carnitine [mitochondria] -> (9E)-octadecenoylcarnitine [mitochondria] + L-carnitine [cytosol]
   Genes: SLC22A9 or SLC22A1 or SLC25A20 or SLC25A29 or SLC22A4 Closed in the default model.

41. MAR02668, EC 2.3.1.7
   (9E)-octadecenoyl-CoA + L-carnitine <-> (9E)-octadecenoylcarnitine + CoA  (mitochondria)
   Genes: CRAT or CPT2

42. MAR02624
   L-carnitine [cytosol] + pentadecanoylcarnitine [mitochondria] -> L-carnitine [mitochondria] + pentadecanoylcarnitine [cytosol]
   Genes: SLC22A9 or SLC22A1 or SLC25A20 or SLC25A29 or SLC22A4 Closed in the default model.

43. MAR02670
   L-carnitine [cytosol] + octadecenoylcarnitine(11) [mitochondria] <-> L-carnitine [mitochondria] + octadecenoylcarnitine(11) [cytosol]
   Genes: SLC22A9 or SLC22A1 or SLC25A20 or SLC25A29 or SLC22A4

44. MAR02671, EC 2.3.1.7
   (7Z)-octadecenoyl-CoA + L-carnitine <-> CoA + octadecenoylcarnitine(11)  (mitochondria)
   Genes: CRAT or CPT2

45. MAR02673
   (6Z,9Z)-octadecadienoylcarnitine [cytosol] + L-carnitine [mitochondria] -> (6Z,9Z)-octadecadienoylcarnitine [mitochondria] + L-carnitine [cytosol]
   Genes: SLC22A9 or SLC22A1 or SLC25A20 or SLC25A29 or SLC22A4 Closed in the default model.

46. MAR02674, EC 2.3.1.7
   (6Z,9Z)-octadecadienoyl-CoA + L-carnitine <-> (6Z,9Z)-octadecadienoylcarnitine + CoA  (mitochondria)
   Genes: CRAT or CPT2

47. MAR02629
   L-carnitine [cytosol] + L-palmitoylcarnitine [mitochondria] -> L-carnitine [mitochondria] + L-palmitoylcarnitine [cytosol]
   Genes: SLC22A9 or SLC22A1 or SLC25A20 or SLC25A29 or SLC22A4
   Evidence: PMID 14598172, 18406340, 6361812, 8132483, 1735445, 1988962, 2351134, 2355017, 7892212, 9399886 Closed in the default model.

48. MAR02676
   L-carnitine [cytosol] + nonadecanoylcarnitine [mitochondria] <-> L-carnitine [mitochondria] + nonadecanoylcarnitine [cytosol]
   Genes: SLC22A9 or SLC22A1 or SLC25A20 or SLC25A29 or SLC22A4

49. MAR02677, EC 2.3.1.7
   CoA + nonadecanoylcarnitine <-> L-carnitine + nonadecanoyl-CoA  (mitochondria)
   Genes: CRAT or CPT2

50. MAR02680, EC 2.3.1.7
   CoA + eicosanoylcarnitine <-> eicosanoyl-CoA + L-carnitine  (mitochondria)
   Genes: CRAT or CPT2

51. MAR02682
   eicosenoylcarnitine(7) [mitochondria] + L-carnitine [cytosol] <-> eicosenoylcarnitine(7) [cytosol] + L-carnitine [mitochondria]
   Genes: SLC22A9 or SLC22A1 or SLC25A20 or SLC25A29 or SLC22A4

52. MAR02683, EC 2.3.1.7
   (13Z)-eicosenoyl-CoA + L-carnitine <-> CoA + eicosenoylcarnitine(7)  (mitochondria)
   Genes: CRAT or CPT2

53. MAR02685
   eicosenoylcarnitine(9) [mitochondria] + L-carnitine [cytosol] <-> eicosenoylcarnitine(9) [cytosol] + L-carnitine [mitochondria]
   Genes: SLC22A9 or SLC22A1 or SLC25A20 or SLC25A29 or SLC22A4

54. MAR02686, EC 2.3.1.7
   (11Z)-eicosenoyl-CoA + L-carnitine <-> CoA + eicosenoylcarnitine(9)  (mitochondria)
   Genes: CRAT or CPT2

55. MAR02688
   eicosenoylcarnitine(11) [mitochondria] + L-carnitine [cytosol] <-> eicosenoylcarnitine(11) [cytosol] + L-carnitine [mitochondria]
   Genes: SLC22A9 or SLC22A1 or SLC25A20 or SLC25A29 or SLC22A4

56. MAR02689, EC 2.3.1.7
   9-eicosenoyl-CoA + L-carnitine <-> CoA + eicosenoylcarnitine(11)  (mitochondria)
   Genes: CRAT or CPT2

57. MAR02691
   (8Z,11Z)-eicosadienoylcarnitine [cytosol] + L-carnitine [mitochondria] <-> (8Z,11Z)-eicosadienoylcarnitine [mitochondria] + L-carnitine [cytosol]
   Genes: SLC22A9 or SLC22A1 or SLC25A20 or SLC25A29 or SLC22A4

58. MAR02692, EC 2.3.1.7
   (8Z,11Z)-eicosadienoyl-CoA + L-carnitine <-> (8Z,11Z)-eicosadienoylcarnitine + CoA  (mitochondria)
   Genes: CRAT or CPT2

59. MAR02638
   L-carnitine [cytosol] + palmitoleoyl-carnitine [mitochondria] -> L-carnitine [mitochondria] + palmitoleoyl-carnitine [cytosol]
   Genes: SLC22A9 or SLC22A1 or SLC25A20 or SLC25A29 or SLC22A4
   Evidence: PMID 14598172, 18406340, 6361812, 8132483, 1735445, 1988962, 2351134, 2355017, 7892212 Closed in the default model.

60. MAR02695
   (5Z,8Z,11Z)-eicosatrienoylcarnitine [cytosol] + L-carnitine [mitochondria] <-> (5Z,8Z,11Z)-eicosatrienoylcarnitine [mitochondria] + L-carnitine [cytosol]
   Genes: SLC22A9 or SLC22A1 or SLC25A20 or SLC25A29 or SLC22A4

61. MAR02697, EC 2.3.1.7
   (5Z,8Z,11Z)-eicosatrienoyl-CoA + L-carnitine <-> (5Z,8Z,11Z)-eicosatrienoylcarnitine + CoA  (mitochondria)
   Genes: CRAT or CPT2

62. MAR02644
   heptadecanoylcarnitine [mitochondria] + L-carnitine [cytosol] -> heptadecanoylcarnitine [cytosol] + L-carnitine [mitochondria]
   Genes: SLC22A9 or SLC22A1 or SLC25A20 or SLC25A29 or SLC22A4 Closed in the default model.

63. MAR02700
   heneicosanoylcarnitine [mitochondria] + L-carnitine [cytosol] <-> heneicosanoylcarnitine [cytosol] + L-carnitine [mitochondria]
   Genes: SLC22A9 or SLC22A1 or SLC25A20 or SLC25A29 or SLC22A4

64. MAR02701, EC 2.3.1.7
   CoA + heneicosanoylcarnitine <-> heneicosanoyl-CoA + L-carnitine  (mitochondria)
   Genes: CRAT or CPT2

65. MAR02703
   docosanoylcarnitine [mitochondria] + L-carnitine [cytosol] <-> docosanoylcarnitine [cytosol] + L-carnitine [mitochondria]
   Genes: SLC22A9 or SLC22A1 or SLC25A20 or SLC25A29 or SLC22A4

66. MAR02704, EC 2.3.1.7
   CoA + docosanoylcarnitine <-> docosanoyl-CoA + L-carnitine  (mitochondria)
   Genes: CRAT or CPT2

67. MAR02706
   docosenoylcarnitine [mitochondria] + L-carnitine [cytosol] <-> docosenoylcarnitine [cytosol] + L-carnitine [mitochondria]
   Genes: SLC22A9 or SLC22A1 or SLC25A20 or SLC25A29 or SLC22A4

68. MAR02707, EC 2.3.1.7
   (13Z)-docosenoyl-CoA + L-carnitine <-> CoA + docosenoylcarnitine  (mitochondria)
   Genes: CRAT or CPT2

69. MAR02709
   docosenoylcarnitine(11) [mitochondria] + L-carnitine [cytosol] <-> docosenoylcarnitine(11) [cytosol] + L-carnitine [mitochondria]
   Genes: SLC22A9 or SLC22A1 or SLC25A20 or SLC25A29 or SLC22A4

70. MAR02710, EC 2.3.1.7
   (11Z)-docosenoyl-CoA + L-carnitine <-> CoA + docosenoylcarnitine(11)  (mitochondria)
   Genes: CRAT or CPT2

71. MAR02712
   L-carnitine [cytosol] + octadecatrienoylcarnitine [mitochondria] <-> L-carnitine [mitochondria] + octadecatrienoylcarnitine [cytosol]
   Genes: SLC22A9 or SLC22A1 or SLC25A20 or SLC25A29 or SLC22A4

72. MAR02713, EC 2.3.1.7
   CoA + octadecatrienoylcarnitine <-> L-carnitine + linolenoyl-CoA  (mitochondria)
   Genes: CRAT or CPT2

73. MAR02715
   (6Z,9Z,12Z,15Z)-octadecatetraenoylcarnitine [cytosol] + L-carnitine [mitochondria] -> (6Z,9Z,12Z,15Z)-octadecatetraenoylcarnitine [mitochondria] + L-carnitine [cytosol]
   Genes: SLC22A9 or SLC22A1 or SLC25A20 or SLC25A29 or SLC22A4 Closed in the default model.

74. MAR02716, EC 2.3.1.7
   (6Z,9Z,12Z,15Z)-octadecatetraenoyl-CoA + L-carnitine <-> (6Z,9Z,12Z,15Z)-octadecatetraenoylcarnitine + CoA  (mitochondria)
   Genes: CRAT or CPT2

75. MAR02655
   L-carnitine [cytosol] + stearoylcarnitine [mitochondria] -> L-carnitine [mitochondria] + stearoylcarnitine [cytosol]
   Genes: SLC22A9 or SLC22A1 or SLC25A20 or SLC25A29 or SLC22A4 Closed in the default model.

76. MAR02718
   (8Z,11Z,14Z,17Z)-eicosatetraenoylcarnitine [cytosol] + L-carnitine [mitochondria] -> (8Z,11Z,14Z,17Z)-eicosatetraenoylcarnitine [mitochondria] + L-carnitine [cytosol]
   Genes: SLC22A9 or SLC22A1 or SLC25A20 or SLC25A29 or SLC22A4 Closed in the default model.

77. MAR02719, EC 2.3.1.7
   (8Z,11Z,14Z,17Z)-eicosatetraenoyl-CoA + L-carnitine <-> (8Z,11Z,14Z,17Z)-eicosatetraenoylcarnitine + CoA  (mitochondria)
   Genes: CRAT or CPT2

78. MAR02679
   eicosanoylcarnitine [mitochondria] + L-carnitine [cytosol] -> eicosanoylcarnitine [cytosol] + L-carnitine [mitochondria]
   Genes: SLC22A9 or SLC22A1 or SLC25A20 or SLC25A29 or SLC22A4 Closed in the default model.

79. MAR02722
   (5Z,8Z,11Z,14Z,17Z)-eicosapentaenoylcarnitine [cytosol] + L-carnitine [mitochondria] -> (5Z,8Z,11Z,14Z,17Z)-eicosapentaenoylcarnitine [mitochondria] + L-carnitine [cytosol]
   Genes: SLC22A9 or SLC22A1 or SLC25A20 or SLC25A29 or SLC22A4 Closed in the default model.

80. MAR02724, EC 2.3.1.7
   (5Z,8Z,11Z,14Z,17Z)-eicosapentaenoyl-CoA + L-carnitine <-> (5Z,8Z,11Z,14Z,17Z)-eicosapentaenoylcarnitine + CoA  (mitochondria)
   Genes: CRAT or CPT2

81. MAR02731
   docosahexaenoylcarnitine [mitochondria] + L-carnitine [cytosol] -> docosahexaenoylcarnitine [cytosol] + L-carnitine [mitochondria]
   Genes: SLC22A9 or SLC22A1 or SLC25A20 or SLC25A29 or SLC22A4 Closed in the default model.

82. MAR02727
   (7Z,10Z,13Z,16Z,19Z)-docosapentaenoylcarnitine [cytosol] + L-carnitine [mitochondria] -> (7Z,10Z,13Z,16Z,19Z)-docosapentaenoylcarnitine [mitochondria] + L-carnitine [cytosol]
   Genes: SLC22A9 or SLC22A1 or SLC25A20 or SLC25A29 or SLC22A4 Closed in the default model.

83. MAR02729, EC 2.3.1.7
   (7Z,10Z,13Z,16Z,19Z)-docosapentaenoyl-CoA + L-carnitine <-> (7Z,10Z,13Z,16Z,19Z)-docosapentaenoylcarnitine + CoA  (mitochondria)
   Genes: CRAT or CPT2

84. MAR02734
   (11Z,14Z,17Z)-eicosatrienoylcarnitine [cytosol] + L-carnitine [mitochondria] <-> (11Z,14Z,17Z)-eicosatrienoylcarnitine [mitochondria] + L-carnitine [cytosol]
   Genes: SLC22A9 or SLC22A1 or SLC25A20 or SLC25A29 or SLC22A4

85. MAR02735, EC 2.3.1.7
   (11Z,14Z,17Z)-eicosatrienoyl-CoA + L-carnitine <-> (11Z,14Z,17Z)-eicosatrienoylcarnitine + CoA  (mitochondria)
   Genes: CRAT or CPT2

86. MAR02737
   13,16,19-docosatrienoylcarnitine [cytosol] + L-carnitine [mitochondria] <-> 13,16,19-docosatrienoylcarnitine [mitochondria] + L-carnitine [cytosol]
   Genes: SLC22A9 or SLC22A1 or SLC25A20 or SLC25A29 or SLC22A4

87. MAR02738, EC 2.3.1.7
   13,16,19-docosatrienoyl-CoA + L-carnitine <-> 13,16,19-docosatrienoylcarnitine + CoA  (mitochondria)
   Genes: CRAT or CPT2

88. MAR02740
   10,13,16,19-docosatetraenoylcarnitine [cytosol] + L-carnitine [mitochondria] <-> 10,13,16,19-docosatetraenoylcarnitine [mitochondria] + L-carnitine [cytosol]
   Genes: SLC22A9 or SLC22A1 or SLC25A20 or SLC25A29 or SLC22A4

89. MAR02741, EC 2.3.1.7
   10,13,16,19-docosatetraenoyl-CoA + L-carnitine <-> 10,13,16,19-docosatetraenoylcarnitine + CoA  (mitochondria)
   Genes: CRAT or CPT2

90. MAR02744
   L-carnitine [cytosol] + linoleic-carnitine [mitochondria] -> L-carnitine [mitochondria] + linoleic-carnitine [cytosol]
   Genes: SLC22A9 or SLC22A1 or SLC25A20 or SLC25A29 or SLC22A4 Closed in the default model.

91. MAR02732, EC 2.3.1.7
   (4Z,7Z,10Z,13Z,16Z,19Z)-docosahexaenoyl-CoA + L-carnitine <-> CoA + docosahexaenoylcarnitine  (mitochondria)
   Genes: CRAT or CPT2

92. MAR02750, EC 2.3.1.7
   CoA + gamma-linolenoylcarnitine <-> gamma-linolenoyl-CoA + L-carnitine  (mitochondria)
   Genes: CRAT or CPT2

93. MAR02754, EC 2.3.1.7
   CoA + eicosatrienoylcarnitine <-> dihomo-gamma-linolenoyl-CoA + L-carnitine  (mitochondria)
   Genes: CRAT or CPT2

94. MAR02758, EC 2.3.1.7
   arachidonyl-carnitine + CoA <-> arachidonyl-CoA + L-carnitine  (mitochondria)
   Genes: CRAT or CPT2

95. MAR02761, EC 2.3.1.7
   (7Z,10Z,13Z,16Z)-docosatetraenoyl-CoA + L-carnitine <-> CoA + ocosatetraenoylcarnitine  (mitochondria)
   Genes: CRAT or CPT2

96. MAR02760
   L-carnitine [cytosol] + ocosatetraenoylcarnitine [mitochondria] -> L-carnitine [mitochondria] + ocosatetraenoylcarnitine [cytosol]
   Genes: SLC22A9 or SLC22A1 or SLC25A20 or SLC25A29 or SLC22A4 Closed in the default model.

97. MAR02764
   (4Z,7Z,10Z,13Z,16Z)-docosapentaenoylcarnitine [cytosol] + L-carnitine [mitochondria] -> (4Z,7Z,10Z,13Z,16Z)-docosapentaenoylcarnitine [mitochondria] + L-carnitine [cytosol]
   Genes: SLC22A9 or SLC22A1 or SLC25A20 or SLC25A29 or SLC22A4 Closed in the default model.

98. MAR02766, EC 2.3.1.7
   (4Z,7Z,10Z,13Z,16Z)-docosapentaenoyl-CoA + L-carnitine <-> (4Z,7Z,10Z,13Z,16Z)-docosapentaenoylcarnitine + CoA  (mitochondria)
   Genes: CRAT or CPT2

99. MAR02748
   gamma-linolenoylcarnitine [mitochondria] + L-carnitine [cytosol] -> gamma-linolenoylcarnitine [cytosol] + L-carnitine [mitochondria]
   Genes: SLC22A9 or SLC22A1 or SLC25A20 or SLC25A29 or SLC22A4 Closed in the default model.

100. MAR02769
   eicosadienoylcarnitine [mitochondria] + L-carnitine [cytosol] <-> eicosadienoylcarnitine [cytosol] + L-carnitine [mitochondria]
   Genes: SLC22A9 or SLC22A1 or SLC25A20 or SLC25A29 or SLC22A4

101. MAR02770, EC 2.3.1.7
   (11Z,14Z)-eicosadienoyl-CoA + L-carnitine <-> CoA + eicosadienoylcarnitine  (mitochondria)
   Genes: CRAT or CPT2

102. MAR02772
   (13Z,16Z)-docosadienoylcarnitine [cytosol] + L-carnitine [mitochondria] <-> (13Z,16Z)-docosadienoylcarnitine [mitochondria] + L-carnitine [cytosol]
   Genes: SLC22A9 or SLC22A1 or SLC25A20 or SLC25A29 or SLC22A4

103. MAR02773, EC 2.3.1.7
   (13Z,16Z)-docosadienoyl-CoA + L-carnitine <-> (13Z,16Z)-docosadienoylcarnitine + CoA + H+  (mitochondria)
   Genes: CRAT or CPT2

104. MAR02753
   eicosatrienoylcarnitine [mitochondria] + L-carnitine [cytosol] -> eicosatrienoylcarnitine [cytosol] + L-carnitine [mitochondria]
   Genes: SLC22A9 or SLC22A1 or SLC25A20 or SLC25A29 or SLC22A4 Closed in the default model.

105. MAR02775
   10,13,16-docosatrienoylcarnitine [cytosol] + L-carnitine [mitochondria] <-> 10,13,16-docosatrienoylcarnitine [mitochondria] + L-carnitine [cytosol]
   Genes: SLC22A9 or SLC22A1 or SLC25A20 or SLC25A29 or SLC22A4

106. MAR02776, EC 2.3.1.7
   10,13,16-docosatrienoyl-CoA + L-carnitine <-> 10,13,16-docosatrienoylcarnitine + CoA  (mitochondria)
   Genes: CRAT or CPT2

107. MAR02757
   arachidonyl-carnitine [mitochondria] + L-carnitine [cytosol] -> arachidonyl-carnitine [cytosol] + L-carnitine [mitochondria]
   Genes: SLC22A9 or SLC22A1 or SLC25A20 or SLC25A29 or SLC22A4 Closed in the default model.

108. MAR03519
   4(R),8-dimethyl-nonanoyl-CoA + L-carnitine <-> 4,8-dimethylnonanoylcarnitine + CoA  (mitochondria)

109. MAR03520
   4,8-dimethylnonanoylcarnitine [cytosol] + L-carnitine [mitochondria] -> 4,8-dimethylnonanoylcarnitine [mitochondria] + L-carnitine [cytosol] Closed in the default model.

110. MAR08417
   2(S),6-dimethyl-heptanoyl-CoA + L-carnitine -> 2,6-dimethylheptanoyl-carnitine + CoA  (mitochondria) Closed in the default model.

111. MAR08418
   2,6-dimethylheptanoyl-carnitine [cytosol] + L-carnitine [mitochondria] -> 2,6-dimethylheptanoyl-carnitine [mitochondria] + L-carnitine [cytosol] Closed in the default model.

112. MAR02745, EC 2.3.1.7
   CoA + linoleic-carnitine -> L-carnitine + linoleoyl-CoA  (mitochondria)
   Genes: CRAT or CPT2